Histidine metabolism in [Clostridium] phoceensis (metagenomic species pangenome msp_0478)
Subsystem of Gut microbiome atlas model msp_0478, a genome-scale metabolic model of [Clostridium] phoceensis (metagenomic species pangenome msp_0478). It holds 12 reactions.
The model file names no subsystems; reactions are grouped by the subsystem or pathway that their identifiers have in BiGG, VMH, KEGG or MetaCyc, so a group may be only a fragment of its pathway.

- ATP + PRPP => PPi + Phosphoribosyl-ATP in the cytosol. 1-(5-Phospho-D-ribosyl)-ATP:pyrophosphate phosphoribosyl-transferase (EC 2.4.2.17), no gene assigned.
- H2O + Phosphoribosyl-ATP => PPi + Phosphoribosyl-AMP in the cytosol. Phosphoribosyl-ATP pyrophosphohydrolase (EC 3.6.1.31), no gene assigned.
- H2O + Phosphoribosyl-AMP <=> phosphoribosylformiminoaicar-phosphate in the cytosol. 1-(5-phospho-D-ribosyl)-AMP 1,6-hydrolase (EC 3.5.4.19), no gene assigned.
- phosphoribosylformiminoaicar-phosphate <=> phosphoribulosylformimino-AICAR-phosphate in the cytosol. N-(5'-Phospho-D-ribosylformimino)-5-amino-1- (EC 5.3.1.16), no gene assigned.
- L-Glutamine + phosphoribulosylformimino-AICAR-phosphate => L-Glutamate + H+ + D-erythro-imidazol-glycerol-phosphate + AICAR in the cytosol. Imidazole-glycerol-3-phosphate synthase (EC 2.4.2.-, 4.1.3.-, 4.3.2.10), no gene assigned.
- L-Glutamate + 5-Formiminotetrahydrofolate <=> Tetrahydrofolate + N-Formimino-L-glutamate in the cytosol. 5-Formiminotetrahydrofolate:L-glutamate N-formiminotransferase (EC 2.1.2.5), no gene assigned.
- 2-Oxoglutarate + L-histidinol-phosphate <=> L-Glutamate + imidazole acetol-phosphate in the cytosol. 5-Amino-2-oxopentanoate:2-oxoglutarate aminotransferase (EC 2.6.1.9), no gene assigned.
- D-erythro-imidazol-glycerol-phosphate => H2O + imidazole acetol-phosphate in the cytosol. D-erythro-1-(Imidazol-4-yl)glycerol 3-phosphate hydro-lyase (EC 4.2.1.19), no gene assigned.
- H2O + 4-Imidazolone-5-propanoate => N-Formimino-L-glutamate in the cytosol. 4-imidazolone-5-propanoate amidohydrolase (EC 3.5.2.7), no gene assigned.
- 4-Imidazolone-5-propanoate => H2O + Urocanate in the cytosol. 4,5-Dihydro-4-oxo-5-imidazolepropanoate hydro-lyase (EC 4.2.1.49), no gene assigned.
- H2O + L-histidinol-phosphate => Phosphate + H+ + L-Histidinol in the cytosol. L-Histidinol-phosphate phosphohydrolase (EC 3.1.3.15), no gene assigned.
- H2O + NAD + Imidazole acetaldehyde => NADH + 2 H+ + 4-Imidazoleacetate in the cytosol. Imidazole acetaldehyde:NAD+ oxidoreductase (EC 1.2.1.3), no gene assigned.